KBase model GCF_000340435.2: Glycolysis / Gluconeogenesis
Organism: Mycobacterium haemophilum DSM 44634
19 reactions and 28 genes.
The model file names no subsystems; reactions are grouped by the subsystem or pathway that their identifiers have in BiGG, VMH, KEGG or MetaCyc, so a group may be only a fragment of its pathway.

- NAD + Phosphate + Glyceraldehyde3-phosphate <-> NADH + H+ + 1,3-Bisphospho-D-glycerate in the cytosol. D-Glyceraldehyde-3-phosphate:NAD+ oxidoreductase(phosphorylating) (EC 1.2.1.12, 1.2.1.59), encoded by B586_RS08960. KEGG R01061.
- ATP + 3-Phosphoglycerate <-> ADP + 1,3-Bisphospho-D-glycerate in the cytosol. ATP:3-phospho-D-glycerate 1-phosphotransferase (EC 2.7.2.3), encoded by B586_RS08965. KEGG R01512.
- H2O + 1,3-Bisphospho-D-glycerate -> Phosphate + H+ + 3-Phosphoglycerate in the cytosol. 3-Phospho-D-glyceroyl phosphate phosphohydrolase (EC 3.6.1.7), encoded by B586_RS06850. KEGG R01515.
- 2-Phospho-D-glycerate <-> 3-Phosphoglycerate in the cytosol. 2-Phospho-D-glycerate 2,3-phosphomutase (EC 5.4.2.1, 5.4.2.11, 5.4.2.12), encoded by B586_RS02780. KEGG R01518.
- Oxaloacetate + GTP -> CO2 + GDP + Phosphoenolpyruvate in the cytosol. GTP:oxaloacetate carboxy-lyase (adding GTP;phosphoenolpyruvate-forming) (EC 4.1.1.32), encoded by B586_RS01265. KEGG R00431.
- ATP + Pyruvate <-> ADP + Phosphoenolpyruvate + H+ in the cytosol. ATP:pyruvate 2-O-phosphotransferase (EC 2.7.1.40), encoded by B586_RS09635. KEGG R00200.
- 2-Phospho-D-glycerate <-> H2O + Phosphoenolpyruvate in the cytosol. 2-phospho-D-glycerate hydro-lyase (phosphoenolpyruvate-forming) (EC 4.2.1.11), encoded by B586_RS15510. KEGG R00658.
- NAD + L-Lactate <-> NADH + Pyruvate + H+ in the cytosol. (S)-Lactate:NAD+ oxidoreductase (EC 1.1.1.27), encoded by B586_RS10710 and B586_RS19145. KEGG R00703.
- Pyruvate + TPP + H+ -> CO2 + 2-Hydroxyethyl-ThPP in the cytosol. pyruvate:thiamin diphosphate acetaldehydetransferase (decarboxylating) (EC 1.2.4.1, 2.2.1.6, 4.1.1.1), encoded by B586_RS16525 or (B586_RS06630 and B586_RS06635) or B586_RS12395. KEGG R00014.
- Lipoamide + 2-Hydroxyethyl-ThPP <-> TPP + S-Acetyldihydrolipoamide in the cytosol. 2-(alpha-Hydroxyethyl)thiamine diphosphate:lipoamide (EC 1.2.4.1), encoded by B586_RS12395. KEGG R03270.
- TPP + Acetaldehyde <-> 2-Hydroxyethyl-ThPP in the cytosol. rxn00544 (EC 4.1.1.1), encoded by B586_RS16525. KEGG R00755.
- Acetyl-CoA + Dihydrolipoamide <-> CoA + S-Acetyldihydrolipoamide in the cytosol. acetyl-CoA:enzyme N6-(dihydrolipoyl)lysine S-acetyltransferase (EC 2.3.1.12), encoded by B586_RS05515. KEGG R02569.
- Glyceraldehyde3-phosphate <-> Glycerone-phosphate in the cytosol. D-glyceraldehyde-3-phosphate aldose-ketose-isomerase (EC 5.3.1.1), encoded by B586_RS08970. KEGG R01015.
- NAD + Ethanol <-> NADH + H+ + Acetaldehyde in the cytosol. Ethanol:NAD+ oxidoreductase (EC 1.1.1.1, 1.1.1.71), encoded by B586_RS17205 and B586_RS10815 and B586_RS10645 and B586_RS11115 and B586_RS06445 and B586_RS00850. KEGG R00754.
- H2O + NAD + Acetaldehyde -> NADH + Acetate + 2 H+ in the cytosol. Acetaldehyde:NAD+ oxidoreductase (EC 1.2.1.3, 1.2.1.5), encoded by B586_RS00930 and B586_RS01365 and B586_RS02630 and B586_RS17170. KEGG R00710.
- ATP + CoA + Acetate <-> PPi + AMP + Acetyl-CoA + H+ in the cytosol. Acetate:CoA ligase (AMP-forming) (EC 6.2.1.1), encoded by B586_RS18210. KEGG R00235.
- Glucose-1-phosphate <-> D-glucose-6-phosphate in the cytosol. alpha-D-Glucose 1-phosphate 1,6-phosphomutase (EC 5.4.2.2, 5.4.2.5), encoded by B586_RS06200. KEGG R08639.
- D-glucose-6-phosphate <-> beta-D-Glucose 6-phosphate in the cytosol. alpha-D-Glucose 6-phosphate ketol-isomerase (EC 5.1.3.15, 5.3.1.9), encoded by B586_RS16015. KEGG R02739.
- beta-D-Glucose 6-phosphate <-> D-fructose-6-phosphate in the cytosol. beta-D-Glucose 6-phosphate ketol-isomerase (EC 5.3.1.9), encoded by B586_RS16015. KEGG R03321.

Genes: B586_RS12395, B586_RS16525, B586_RS09635, B586_RS08960, B586_RS00930, B586_RS01365, B586_RS02630, B586_RS17170, B586_RS01265, B586_RS16015, B586_RS10710, B586_RS19145, B586_RS08970, B586_RS05515, B586_RS08965, B586_RS02780, B586_RS06850, B586_RS17205, B586_RS10815, B586_RS10645, B586_RS11115, B586_RS06445, B586_RS00850, B586_RS06630, B586_RS06635, B586_RS15510, B586_RS18210, B586_RS06200